Reactions with no subsystem in Pseudomonas putida KT2440 (part 2 of 3)
Subsystem of RA8 (SystemsBioinformatics/pub-data), a genome-scale metabolic model of Pseudomonas putida KT2440. It holds 492 reactions and 728 genes.

- ETF-Reduced + UQ <=> ETF-Oxidized + H+ + UQH2 in the system. electron transfer flavoprotein-ubiquinone oxidoreductase (EC 1.5.5.1), encoded by PP_4203.
- ETF-Oxidized + H+ + Saturated-Fatty-Acyl-CoA => ETF-Reduced + trans-2,3-dehydroacyl-CoA in the system. short-chain acyl-CoA dehydrogenase (EC 1.3.8.1), encoded by PP_2039 or PP_2216 or PP_2793 or PP_3492 or PP_3725.
- ATP + H2O => ADP + H+ + phosphate in the system. diaminopimelate ABC transporter, encoded by PP_0225 or PP_0226 or PP_0227 or PP_0283 or PP_0656 or PP_0657 or PP_1299 or PP_4210 or PP_4425 or PP_4426 or PP_4427 or PP_4483 or PP_4750 or PP_5024.
- =>. inosine:H+ antiporter, encoded by PP_2392 or PP_2647.
- =>. L-glutamate:H+ symporter, encoded by PP_0137.
- (S)-dihydroorotate + Menaquinones => MQH2 + orotate in the system. dihydroorotate dehydrogenase (MQ) (EC 1.3.5.2), encoded by PP_2095.
- 4-nitrobenzaldehyde + NADPH + H+ => 4-nitrobenzyl alcohol + NADP+ in the system. 4-nitrobenzaldehyde reductase (EC 1.1.1.91), encoded by PP_2368 or PP_3671.
- =>. transport of glutamate, encoded by PP_0996.
- =>. D-cystine:H+ symporter, encoded by PP_5131.
- =>. Fe2+:H+ antiporter, encoded by PP_4774.
- =>. arsenate:H+ symporter, encoded by PP_1373 or PP_4103.
- =>. biotin transporter, encoded by PP_4537. PMID 17301237.
- isochenodeoxycholate + NADP+ <=> 7alpha-hydroxy-3-oxo-5beta-cholanate + NADPH + H+ in the system. 3-oxo-chenodeoxycholate 3-dehydrogenase (EC 1.1.1.393), encoded by PP_1708.
- ATP + H2O => ADP + H+ + phosphate in the system. Zn2+ ABC transporter, encoded by PP_0117 or PP_0118 or PP_0120 or PP_3802 or PP_3803.
- ATP + H2O => ADP + H+ + phosphate in the system. putrescine/spermidine ABC transporter (EC 3.6.3.31), encoded by PP_0414 or PP_1722 or PP_3816.
- ATP + H2O => ADP + H+ + phosphate in the system. D-cysteine ABC transporter, encoded by PP_0225 or PP_0226 or PP_0227 or PP_0283 or PP_0656 or PP_0657 or PP_1299 or PP_4210 or PP_4425 or PP_4426 or PP_4427 or PP_4483 or PP_4750 or PP_5024.
- =>. transport of ferric coprogen, encoded by PP_0272 or PP_0669 or PP_1219 or PP_4217 or PP_5306 or PP_5307.
- <=>. diffusion of glycerol, encoded by PP_1076.
- =>. transport of malate, encoded by PP_1188 or PP_2056 or PP_2255.
- ATP + H2O => ADP + H+ + phosphate in the system. L-cystine ABC transporter (EC 3.6.3.21), encoded by PP_0225 or PP_0226 or PP_0227 or PP_0283 or PP_0656 or PP_0657 or PP_1299 or PP_4210 or PP_4425 or PP_4426 or PP_4427 or PP_4483 or PP_4750 or PP_5024.
- =>. transport of D-cycloserine, encoded by PP_4840. PMID 4574696, 1097389.
- =>. glycolate:cation symporter, encoded by PP_1743 or PP_2797 or PP_3272.
- =>. 2,3-diketo-L-gulonate:Na+ symporter, encoded by PP_1167 or PP_1169.
- Protein-With-N-Terminal-Met + H2O => L-methionine + H+ + C-terminal proteinogenic amino-acid residue in the system. methionine aminopeptidase (EC 3.4.11.18), encoded by PP_1590.
- ATP + H2O => ADP + H+ + phosphate in the system. methionine transport, encoded by PP_0112 or PP_0113 or PP_0114 or PP_0141 or PP_0219 or PP_0220 or PP_0221 or PP_0507 or PP_0958 or PP_2155 or PP_5110 or PP_5165.
- =>. tryptophan:H+ symporter;tryptophan:H+ symporter TnaB;L-tryptophan:H+ symporter, encoded by PP_0927 or PP_4495.
- ATP + H2O => ADP + H+ + phosphate in the system. transport of arabinose (EC 3.6.3.17), encoded by PP_2761.
- =>. putrescine:H+ symporter PlaP;putrescine:H+ symporter PuuP, encoded by PP_1229 or PP_2586 or PP_2802.
- alpha-D-galactose 6-phosphate <=> beta-D-galactose 6-phosphate in the system. D-galactose 6-phosphate 1-epimerase, encoded by PP_5332.
- =>. homocystine:H+ symporter, encoded by PP_5131.
- =>. acetate:cation symporter, encoded by PP_1743 or PP_2797 or PP_3272.
- =>. shikimate:H+ symporter, encoded by PP_0057 or PP_1458 or PP_2553 or PP_2569 or PP_5330.
- =>. transport of ferric citrate, encoded by PP_0867 or PP_1219 or PP_4613 or PP_5306 or PP_5307.
- =>. homoserine:H+ antiport;homoserine exporter, encoded by PP_0198 or PP_2239 or PP_3565.
- =>. pantothenate:Na+ symporter, encoded by PP_4524.
- 2-hydroxycyclohepta-1,4,6-triene-1-carboxyl-CoA + H2O => CoA + 2-hydroxycyclohepta-1,4,6-triene-1-carboxylate + H+ in the system. 2-hydroxycyclohepta-1,4,6-triene-1-carboxyl-CoA thioesterase, encoded by PP_3285 or PP_3392.
- 23S-rRNA-uridine2605 => 23S-rRNA-pseudouridine2605 in the system. 23S rRNA pseudouridine2605 synthase (EC 5.4.99.22), encoded by PP_4496.
- =>. S-methyl-L-methionine transporter, encoded by PP_0660 or PP_3727.
- =>. transport of D-serine, encoded by PP_4840. PMID 4574696, 1097389.
- =>. galactonate:H+ symporter, encoded by PP_2651 or PP_2837.
- ATP + H2O => ADP + H+ + phosphate in the system. transport of L-valine, encoded by PP_0615 or PP_0616 or PP_0617 or PP_0618 or PP_1137 or PP_1138 or PP_1139 or PP_1140 or PP_2748 or PP_2749 or PP_2753 or PP_2767 or PP_4842 or PP_4844 or PP_4845 or PP_4863 or PP_4864 or PP_4865 or PP_4866 or PP_4867.
- =>. transport of D-alanine, encoded by PP_4840.
- ATP + H2O => ADP + H+ + phosphate in the system. transport of L-glutamate (EC 3.6.3.21), encoded by PP_1068 or PP_1069 or PP_1070 or PP_1071 or PP_1300 or PP_3597 or PP_4749 or PP_5022.
- =>. guanosine:H+ antiporter, encoded by PP_2392 or PP_2647.
- ATP + H2O => ADP + H+ + phosphate in the system. glycine betaine ABC transporter, encoded by PP_0868 or PP_0869 or PP_0870 or PP_0871.
- =>. export of O-acetyl-L-serine;O-acetyl-L-serine exporter, encoded by PP_2872 or PP_3405.
- ATP + H2O => ADP + H+ + phosphate in the system. L-cysteine ABC transporter (EC 3.6.3.21), encoded by PP_0225 or PP_0226 or PP_0227 or PP_0283 or PP_0656 or PP_0657 or PP_1299 or PP_4210 or PP_4425 or PP_4426 or PP_4427 or PP_4483 or PP_4750 or PP_5024.
- =>. N-acetyl-beta-neuraminate:H+ symporter, encoded by PP_1698 or PP_4578.
- =>. branched chain amino acid transporter BrnQ, encoded by PP_4184.
- =>. (S)-lactate transporter, encoded by PP_4735.
- ATP + H2O <=> ADP + H+ + phosphate in the system. calcium-transporting ATPase (EC 3.6.3.8), encoded by PP_2645.
- ADP + (S)-NADHX => AMP + NADH + H+ + phosphate in the system. (S)-NADHX dehydratase (EC 4.2.1.136), encoded by PP_4899. PMID 21994945.
- ATP + H2O => ADP + H+ + phosphate in the system. selenite ABC transporter;selenite  ABC transporter, encoded by PP_3829 or PP_4305 or PP_5137 or PP_5168 or PP_5169 or PP_5170 or PP_5171.
- <=>. diffusion of urea, encoded by PP_1076.
- =>. lipid II flippase, encoded by PP_0601 or PP_1336 or PP_4806.
- =>. serine / threonine:Na+ symporter, encoded by PP_2443.
- =>. choline:H+ symporter, encoded by PP_0229 or PP_2692 or PP_3628 or PP_3957 or PP_5061 or PP_5374.
- =>. 4-aminobutyrate:H+ symporter, encoded by PP_0284 or PP_2543 or PP_2911 or PP_4106 or PP_4407 or PP_4756.
- adenosine 3'-monophosphate + H2O => adenosine + phosphate in the system. adenosine 3'-phosphate phosphohydrolase;3'AMP phosphatase;adenosine 3' nucleotidase (EC 3.1.3.6), encoded by PP_1620. PMID 15489502.
- ATP + H2O => ADP + H+ + phosphate in the system. cobinamide ABC transporter (EC 3.6.3.33), encoded by PP_0524 or PP_2417 or PP_4688.
- =>. tellurite:H+ symporter, encoded by PP_1373 or PP_4103.
- =>. transport of cob(I)alamin, encoded by PP_1219 or PP_5306 or PP_5307.
- =>. transport of lipopolysaccharide, encoded by PP_0404 or PP_0953 or PP_0982 or PP_0983.
- =>. aspartate transport, encoded by PP_0075 or PP_0101 or PP_1407 or PP_4112.
- GTP + H2O => GDP + H+ + phosphate in the system. GTPase;GTPase, ribosome-stimulated;GTP triphosphatase;GTP phosphohydrolase;GTP phosphatase (EC 3.6.5.1, 3.6.5.2, 3.6.5.3, 3.6.5.4, 3.6.5.5, 3.6.5.6, 3.6.1.15), encoded by PP_0440 or PP_0451 or PP_0452 or PP_0494 or PP_0857 or PP_0872 or PP_1431 or PP_1434 or PP_3508 or PP_4111 or PP_4639 or PP_4893 or PP_4903 or PP_5044 or PP_5359 or PP_5361.
- =>. transport of gentisate, encoded by PP_3165 or PP_3658. PMID 22808015.
- ATP + H2O => ADP + H+ + phosphate in the system. transport of L-phenylalanine;L-phenylalanine transport (EC 3.6.3.22), encoded by PP_0615 or PP_0616 or PP_0617 or PP_0618 or PP_1137 or PP_1138 or PP_1139 or PP_1140 or PP_1141 or PP_2748 or PP_2749 or PP_2753 or PP_2767 or PP_4842 or PP_4844 or PP_4845 or PP_4863 or PP_4864 or PP_4865 or PP_4866 or PP_4867.
- =>. lysyl-phosphatidylglycerol flippase, encoded by PP_1202.
- ATP + H2O => ADP + H+ + phosphate in the system. methionine transport, encoded by PP_0112 or PP_0113 or PP_0114 or PP_0141 or PP_0219 or PP_0220 or PP_0221 or PP_0507 or PP_0958 or PP_2155 or PP_5110 or PP_5165.
- ATP + H2O => ADP + H+ + phosphate in the system. Transport of a dipeptide, encoded by PP_0878 or PP_0879 or PP_0880 or PP_0881 or PP_0882 or PP_0884 or PP_0885 or PP_4458 or PP_5283.
- ATP + H2O => ADP + H+ + phosphate in the system. transport of D-ribose (EC 3.6.3.17), encoded by PP_2454 or PP_2456 or PP_2759 or PP_2760.
- 16S rRNA cytosine + S-adenosyl-L-methionine => 16S-rRNA-N4-methylcytidine1402 + S-adenosyl-L-homocysteine + H+ in the system. 16S rRNA m4C1402 methyltransferase (EC 2.1.1.199), encoded by PP_1329.
- FMN + H2O => phosphate + riboflavin in the system. FMN phosphatase (EC 3.1.3.102), encoded by PP_5231.
- 3-Phosphomonucleotides + H2O => phosphate + Ribonucleosides in the system. 3'-nucleotidase;nucleoside 3'-monophosphate phosphatase (EC 3.1.3.6), encoded by PP_1620.
- 16S rRNA guanine + S-adenosyl-L-methionine => 16S-rRNA-N2-methylguanine1207 + S-adenosyl-L-homocysteine + H+ in the system. 16S rRNA m2G1207 methyltransferase (EC 2.1.1.172), encoded by PP_0761.
- S-adenosyl-L-methionine + an adenine22 in tRNA => S-adenosyl-L-homocysteine + H+ + N1-methyladenine22 in tRNA in the system. tRNA (adenine22-N1)-methyltransferase (EC 2.1.1.217), encoded by PP_3495.
- CoA + 3-oxo-(11Z)-octadecenoyl-CoA => acetyl-CoA + palmitoleoyl-CoA in the system. acetyl-CoA C-acyltransferase;3-ketoacyl-CoA thiolase (EC 2.3.1.16), encoded by PP_0582.
- acetyl-CoA + propanoyl-CoA <=> CoA + beta-ketovaleryl-CoA in the system. beta-ketovaleryl-CoA thiolase (EC 2.3.1.9), encoded by PP_3754. PMID 21707101.
- acetyl-CoA + S18-N-terminal-L-alanine => Acetylated-S18-N-terminal-L-alanine + CoA + H+ in the system. ribosomal-protein-S18-alanine N-acetyltransferase, encoded by PP_0697.
- acetyl-CoA + Maltose => CoA + 6-O-acetyl-alpha-D-glucopyranosyl-(1rarr4)-D-glucose in the system. maltose O-acetyltransferase (EC 2.3.1.79), encoded by PP_5163.
- 3 NADH + nitrite + 5 H+ => ammonium + 3 NAD+ + 2 H2O in the system. nitrite reductase - NADH dependent (EC 1.7.1.15), encoded by PP_1705. PMID 4147887, 7030314, 6297458, 1435259.
- 16S-rRNA-uridine516 => 16S-rRNA-pseudouridine516 in the system. 16S rRNA pseudouridine516 synthase (EC 5.4.99.19), encoded by PP_1409.
- 16S -rRNA adenine + S-adenosyl-L-methionine => 23S-rRNA-N6-m-adenine1618 + S-adenosyl-L-homocysteine + H+ in the system. 23S rRNA m6A2030 methyltransferase (EC 2.1.1.266), encoded by PP_4945.
- ACYL-COA + H2O => CoA + Carboxylates + H+ in the system. acyl-CoA thioesterase;acyl-coA hydrolase (long chain) (EC 3.1.2.20), encoded by PP_4762 or PP_5331.
- NADH + H+ + 2 Quinones => NAD+ + 2 Semiquinones in the system. NADH:quinone reductase, FMN dependent, encoded by PP_2866 or PP_4538.
- bromoacetate + glutathione => bromide + glutathione-S-acetate + H+ in the system. bromoacetate dehalogenase, encoded by PP_1894 or PP_2536.
- ATP + H2O => ADP + H+ + phosphate in the system. transport of an aliphatic sulfonate, encoded by PP_0172 or PP_0208 or PP_0237 or PP_0239 or PP_0240 or PP_3217 or PP_3228 or PP_3229 or PP_3528.
- 23S-rRNA-pseudouridine1915 + S-adenosyl-L-methionine => 23S-rRNA-N3-methylpseudouridine1915 + S-adenosyl-L-homocysteine + H+ in the system. 23S rRNA m3Psi1915 methyltransferase (EC 2.1.1.177), encoded by PP_4808.
- 23S-rRNA-guanine-745 + S-adenosyl-L-methionine => 23S-rRNA-N1-methylguanine745 + S-adenosyl-L-homocysteine + H+ in the system. 23S rRNA m1G745 methyltransferase (EC 2.1.1.187), encoded by PP_1524.
- NADH + H2O => AMP + reduced beta-nicotinamide D-ribonucleotide + 2 H+ in the system. NADH pyrophosphatase (EC 3.6.1.22), encoded by PP_4029.
- FAD + -Thr- => AMP + Protein-flavinated-threonines in the system. flavin transferase (EC 2.7.1.180), encoded by PP_2150. PMID 23558683.
- methylglyoxal + H2O => (R)-lactate + H+ in the system. glyoxalase III (EC 4.2.1.130), encoded by PP_0893 or PP_2725.
- (2S,3S,4S)-2,3,4,6-tetrahydroxy-5-oxohexanoate + NADPH + H+ => D-mannonate + NADP+ in the system. D-fructuronate reductase, encoded by PP_0429 or PP_3926. PMID 22925190.
- dITP + H2O => dIMP + diphosphate + H+ in the system. deoxyinosine triphosphate pyrophosphatase (EC 3.6.1.66), encoded by PP_5100.
- N-Carbamoyl-L-Amino-Acids + 2 H+ + H2O => ammonium + CO2 + L-Amino-Acids in the system. N-carbamoyl-L-amino-acid hydrolase (EC 3.5.1.87), encoded by PP_0614 or PP_4034.
- ATP + L-alanyl-gamma-D-glutamyl-meso-2,6-diaminopimeloyl-D-alanine + UDP-N-acetyl-alpha-D-muramate => ADP + H+ + phosphate + UDP-N-acetylmuramoyl-L-alanyl-gamma-D-glutamyl-meso-2,6-diaminopimeloyl-D-alanine in the system. UDP-N-acetylmuramate:L-alanyl-gamma-D-glutamyl-meso-diaminoheptanedioate-D-alanine ligase (EC 6.3.2.45), encoded by PP_0547.
- UDP-N-acetylmuramoyl-L-alanyl-gamma-D-glutamyl-meso-2,6-diaminopimeloyl-D-alanine + H2O => D-alanine + UDP-N-acetyl-alpha-D-muramoyl-L-alanyl-gamma-D-glutamyl-meso-2,6-diaminopimelate in the system. L,D-carboxypeptidase, encoded by PP_4799. PMID 10428950.
- D-alanine + oxygen + H2O => ammonium + hydrogen peroxide + pyruvate in the system. D-alanine oxidase (EC 1.4.3.19), encoded by PP_0612. PMID 11744710, 9827558.
- D-alanine + pyridoxal 5'-phosphate <=> pyridoxamine 5'-phosphate + pyruvate in the system. D-alanine transaminase, encoded by PP_0322 or PP_0671.
- (R)-4-hydroxy-4-methyl-2-oxoglutarate <=> 2 pyruvate in the system. 4-hydroxy-4-methyl-2-oxoglutarate aldolase (EC 4.1.3.17), encoded by PP_2514.
- 23S-rRNA-guanine-2069 + S-adenosyl-L-methionine => 23S-rRNA-N7-methylguanine-2069 + S-adenosyl-L-homocysteine in the system. 23S rRNA m7G2069 methyltransferase (EC 2.1.1.264), encoded by PP_2096.
- 2 S-adenosyl-L-methionine + uroporphyrinogen-III => 2 S-adenosyl-L-homocysteine + precorrin-2 + H+ in the system. uroporphyrinogen-III C-methyltransferase (EC 2.1.1.107), encoded by PP_3999.
- 4 Mn2+ + 2 oxygen + 4 H2O => 4 MnO2 + 8 H+ in the system. Mn(III) oxidase;Mn(II) oxidase, encoded by PP_3490.
- (2R,3S)-3-isopropylmalate + NAD+ => 4-methyl-2-oxopentanoate + CO2 + NADH in the system. isopropylmalate dehydrogenase;3-isopropylmalate dehydrogenase (EC 1.1.1.85), encoded by PP_1988.
- dGMP + H2O => 2'-deoxyguanosine + phosphate in the system. dGMP 5'-phosphate phosphohydrolase;dGMP phosphatase (EC 3.1.3.89), encoded by PP_1620. PMID 15489502.
- precorrin-6B + 2 S-adenosyl-L-methionine => 2 S-adenosyl-L-homocysteine + CO2 + precorrin-8x + H+ in the system. precorrin-6B (C5,15) methyltransferase (EC 2.1.1.132), encoded by PP_4830.
- methyl red + 2 NADH + 2 H+ => anthranilate + N,N'-dimethyl-p-phenylenediamine + 2 NAD+ in the system. NADH-azoreductase, encoded by PP_2866 or PP_4538.
- ATP + carbamoyl phosphate + H2O => O-carbamoyladenylate + diphosphate + phosphate in the system. ATP carbamoyltransferase, encoded by PP_4944.
- tobramycin + O-carbamoyladenylate => AMP + nebramycin 5' + H+ in the system. tobramycin 6''-carbamoyltransferase, encoded by PP_4944.
- O-carbamoyladenylate + kanamycin A => AMP + 6''-O-carbamoylkanamycin A + H+ in the system. kanamycin A 6''-carbamoyltransferase, encoded by PP_4944.
- O-carbamoyladenylate + kanamycin B => AMP + 6''-O-carbamoylkanamycin B + H+ in the system. kanamycin B 6''-carbamoyltransferase, encoded by PP_4944.
- 23S-rRNA-guanine-2551 + S-adenosyl-L-methionine => 2-O-methylguanosine2251 in 23S rRNA + S-adenosyl-L-homocysteine + H+ in the system. 23S rRNA 2'-O-ribose G2251 methyltransferase (EC 2.1.1.185), encoded by PP_4879.
- ADP-L-glycero-beta-D-manno-heptose + alpha-Kdo-(2->4)-alpha-Kdo-(2->6)-lipid IVA => ADP + heptosyl-Kdo2-lipid IVA + H+ in the system. ADP-heptose:Kdo2-lipid IVA-heptosyltransferase, encoded by PP_0342.
- L-ornithine + succinyl-CoA => CoA + N2-succinyl-L-ornithine + H+ in the system. ornithine succinyltransferase (EC 2.3.1.109), encoded by PP_4479 or PP_4480.
- DNA (CONTAINING 6-O-METHYLGUANINE) + PROT-CYS => DNA-Guanines + Protein-S-methyl-L-cysteine in the system. O6-alkylguanine-DNA-alkyltransferase;O-6-methylguanine-DNA methyltransferase (EC 2.1.1.63), encoded by PP_0706 or PP_3017.
- ADP-D-ribose + H2O => AMP + ribose-5-phosphate + 2 H+ in the system. ADP-sugar pyrophosphatase;ADP-ribose pyrophosphatase;ADP-ribose pyrophosphohydrolase (EC 3.6.1.53, 3.6.1.13), encoded by PP_4919.
- S-adenosyl-L-methionine + Uridine32-in-tRNA => 2'-O-methyluridine-containing rRNA + S-adenosyl-L-homocysteine + H+ in the system. tRNA Um32 methyltransferase (EC 2.1.1.200), encoded by PP_0839.
- NADH + H+ + D-ribulose 5-phosphate => 1-deoxy-D-xylulose 5-phosphate + NAD+ + H2O in the system. D-ribulose 5-phosphate 1-dehydrogenase, encoded by PP_1314 or PP_3370. PMID 25326299.
- 23S-rRNA-uridine746 => 23S-rRNA-pseudouridine746 in the system. 23S rRNA pseudouridine746 synthase (EC 5.4.99.29), encoded by PP_1731.
- m7GTP + H2O => N7-methylguanosine 5'-phosphate + diphosphate + H+ in the system. m7GTP pyrophosphatase, encoded by PP_1909.
- NAD+ + palmitaldehyde + H2O => NADH + palmitate + 2 H+ in the system. hexadecanal dehydrogenase (EC 1.2.1.3), encoded by PP_5120.
- ATP + 16S rRNA cytosine + C15812 + H+ + 2 Reduced-ferredoxins => 2-Thiocytosine-32-In-tRNAs + AMP + -Cys- + 2 Oxidized-ferredoxins + diphosphate in the system. tRNA sulfurtransferase;tRNA C32 thiolase, encoded by PP_1641.
- L-tyrosine-phosphate residue + H2O => phosphate + Protein-Tyrosines in the system. protein-tyrosine-phosphatase;protein-tyrosine phosphatase;phosphotyrosine-protein phosphatase (EC 3.1.3.48), encoded by PP_3020 or PP_3689.
- 23S-rRNA-cytosine-1962 + S-adenosyl-L-methionine => 23S-rRNA-5-methylcytosine1962 + S-adenosyl-L-homocysteine + H+ in the system. 23S rRNA m5C1962 methyltransferase (EC 2.1.1.191), encoded by PP_4306 or PP_5127.
- oxygen + sarcosine + H2O => glyoxylate + hydrogen peroxide + methylamine in the system. sarcosine oxidase (EC 1.4.3.19), encoded by PP_0612. PMID 11744710, 9827558.
- dihydrolipoamide + NAD+ <=> lipoamide + NADH + H+ in the system. lipoamide reductase, encoded by PP_4187. PMID 8769129.
- hydantoin + H2O <=> N-carbamoylglycine + H+ in the system. dihydropyrimidinase;hydantoin amidohydrolase (EC 3.5.2.2), encoded by PP_4036. PMID 13428761.
- -Gln- + S-adenosyl-L-methionine => S-adenosyl-L-homocysteine + H+ + N(5)-methyl-L-glutamine residue in the system. protein-(glutamine-N5) methyltransferase (EC 2.1.1.297), encoded by PP_0734.
- Peptidoglycan-dimer => GlcNAc-1-6-anhydro-MurNAc-pentapeptide + NAcMur-Peptide-NAcGlc-Undecaprenols in the system. murein hydrolase, encoded by PP_1036 or PP_2130 or PP_4145 or PP_4798 or PP_4805 or PP_4971.
- NAcMur-Peptide-NAcGlc-Undecaprenols + H2O => D-alanine + NAcMur-4Peptide-NAcGlc-Undecaprenols in the system. D-Ala-D-Ala carboxypeptidase;D,D-carboxypeptidase;D-alanyl-D-alanine carboxypeptidase;DD carboxypeptidase (EC 3.4.16.4), encoded by PP_4803.
- 1-acyl-sn-glycerol 3-phosphate + Saturated-Fatty-Acyl-ACPs => 2-3-4-Saturated-L-Phosphatidates + Acyl carrier protein in the system. acyl-CoA:1-acyl-sn-glycerol-3-phosphate 2-O-acyltransferase (EC 2.3.1.51), encoded by PP_1844.
- 2-3-4-Saturated-L-Phosphatidates + CTP + H+ => CDP-1,2-diglyceride + diphosphate in the system. CTP:2,3,4-saturated L-phosphatidate cytidylyltransferase (EC 2.7.7.41), encoded by PP_1596.
- NADP+ + Reduced-flavodoxins <=> NADPH + Oxidized-flavodoxins + H+ in the system. flavodoxin-NADP oxidoreductase;flavodoxin-NADP+ reductase;flavodoxin-NADP+ oxidoreductase (EC 1.19.1.1), encoded by PP_1638 or PP_4646.
- 16S-rRNA-guanine-527 + S-adenosyl-L-methionine => 16S-rRNA-N7-methylguanine527 + S-adenosyl-L-homocysteine in the system. 16S rRNA m7G527 methyltransferase (EC 2.1.1.170), encoded by PP_0003.
- N-ethylmaleimide + NADPH + H+ => N-ethylsuccinimide + NADP+ in the system. N-ethylmaleimide reductase, encoded by PP_2486 or PP_3173.
- CoA + 3-oxo-(9Z)-octadecenoyl-CoA => acetyl-CoA + (7Z)-hexadecenoyl-CoA in the system. acetyl-CoA C-acyltransferase;3-ketoacyl-CoA thiolase (EC 2.3.1.16), encoded by PP_0582.
- 2'-deoxyuridine in DNA + H2O => DNA with removed adenine mismatch leaving an AP site + uracil in the system. uracil-DNA glycosylase (EC 3.2.2.27), encoded by PP_1413.
- isocholate + NADP+ <=> 3-dehydrocholate + NADPH + H+ in the system. 3-oxo-ocholate 3-dehydrogenase (EC 1.1.1.393), encoded by PP_1708. PMID 16299351.
- GMP-N-epsilon-(N-alpha-acetyl lysine methyl ester) 5'-phosphoramidate + H2O => N-alpha-acetyl lysine methyl ester + GMP in the system. purine nucleoside phosphoramidase, encoded by PP_0428.
- dodecyl sulfate + H2O => 1-dodecanol + H+ + sulfate in the system. sodium dodecyl sulfatase, encoded by PP_2045.
- isobutanal + NADPH + H+ => isobutanol + NADP+ in the system. isobutyraldehyde reductase, encoded by PP_1274 or PP_2426 or PP_2723.
- DIPEPTIDES + H2O => 2 Amino-Acids-20 in the system. Dipeptidase 2;dehydropeptidase;Dipeptidase 1 (EC 3.4.13.19), encoded by PP_0308 or PP_2693.
- alpha-D-glucose 6-phosphate <=> beta-D-glucose 6-phosphate in the system. D-glucose 6-phosphate 1-epimerase (EC 5.1.3.15), encoded by PP_5332.
- alpha-D-mannopyranose 6-phosphate <=> beta-D-mannopyranose 6-phosphate in the system. D-mannose 6-phosphate 1-epimerase, encoded by PP_5332.
- Diacylglycerol-Prolipoproteins + Phosphoglycerides => 1-Lyso-phospholipids + N-acyl-(S-1,2-diacyl-sn-glyceryl)-L-cysteine residue in the system. apolipoprotein N-acyltransferase, encoded by PP_4790.
- -Gln- + S-adenosyl-L-methionine => S-adenosyl-L-homocysteine + H+ + N(5)-methyl-L-glutamine residue in the system. protein-glutamine N-methyltransferase (EC 2.1.1.298), encoded by PP_1827.
- 3-aminopropanal + NAD+ + H2O <=> beta-alanine + NADH + 2 H+ in the system. 3-aminopropanal dehydrogenase, encoded by PP_0708. PMID 21053011.
- beta-alanine amide + H2O <=> ammonium + beta-alanine in the system. beta-alanine amide amidase (EC 3.5.1.100), encoded by PP_0382 or PP_3846.
- 3-[(4'-methylthio)butyl]malate + NAD+ => CO2 + 7-(methylthio)-2-oxoheptanoate + NADH in the system. methylthioalkylmalate dehydrogenase (EC 1.1.1.85), encoded by PP_1988.
- 2 hydrogen peroxide + 4 Mn2+ + oxygen + 2 H2O => 4 MnO2 + 8 H+ in the system. manganese peroxidase;manganese-oxidizing peroxidase, encoded by PP_2561 or PP_3849.
- Guanine46-in-tRNA + S-adenosyl-L-methionine => S-adenosyl-L-homocysteine + an N7-methylguanine46 in tRNA in the system. tRNA m7G46 methyltransferase (EC 2.1.1.33), encoded by PP_5103.
- H+ + H2O + [tRNAArg2]-adenosine34 => ammonium + Hypoxanthine-37-In-tRNA-Alanines in the system. tRNA adenosine deaminase, encoded by PP_1035.
- glyoxal + H2O => glycolate + H+ in the system. glyoxalase III, encoded by PP_5220.
- 23S-rRNA-uridine2457 => 23S-rRNA-pseudouridine2457 in the system. 23S rRNA pseudouridine2457 synthase (EC 5.4.99.20), encoded by PP_4778.
- Long-Chain-Primary-Alcohols + oxygen => hydrogen peroxide + Long-Chain-Aldehydes in the system. long-chain-alcohol oxidase (EC 1.1.3.20), encoded by PP_5122.
- enol-oxaloacetate => oxaloacetate in the system. oxaloacetate keto-enol-isomerase (EC 5.3.2.2), encoded by PP_0897.
- AMP + GTP => ADP + GDP in the system. AMP kinase (GTP) (EC 2.7.4.4), encoded by PP_1506. PMID 8650159.
- N-acetylputrescine + H2O <=> acetate + putrescine in the system. acetylpolyamine amidohydrolase (EC 3.5.1.62), encoded by PP_5340.
- Alkyl-Hydro-Peroxides + NADH + H+ => Alcohols + NAD+ + H2O in the system. alkyl hydroperoxide reductase, encoded by PP_1084 or PP_2439 or PP_2440.
- Glu(-) + S-adenosyl-L-methionine => S-adenosyl-L-homocysteine + L-glutamate O(5)-methyl ester residue in the system. chemotaxis protein methyltransferase (EC 2.1.1.80), encoded by PP_1490 or PP_4392.
- DNA-With-GO + H2O => 7,8-dihydro-8-oxoguanine + DNA with removed adenine mismatch leaving an AP site in the system. 7,8-dihydro-8-oxoguanine DNA glycosylase (EC 3.2.2.23), encoded by PP_5125.
- 7,8-dihydro-8-oxoguanine + H+ + H2O <=> ammonium + urate in the system. 8-oxoguanine deaminase (EC 3.5.4.32), encoded by PP_2584 or PP_3209.
- ATP + H2O => AMP + diphosphate + H+ in the system. ATP pyrophosphatase (EC 3.6.1.8), encoded by PP_3620.
- S-adenosyl-L-methionine + a 5-(aminomethyl)-2-thiouridine34 in tRNA => S-adenosyl-L-homocysteine + H+ + a 5-[(methylamino)methyl]-2-thiouridine34 in tRNA in the system. 5-methylaminomethyl-2-thiouridine-forming methyltransferase (EC 2.1.1.61), encoded by PP_1751.
- selenophosphate + a 5-[(methylamino)methyl]-2-thiouridine34 in tRNA => thiophosphate + Mnm5Se2U-containing-tRNAs in the system. tRNA 2-selenouridine synthase, encoded by PP_0822.
- D-aminoacyl-tRNAs + H2O => D-Amino-Acids + H+ + an uncharged tRNA in the system. D-aminoacyl-tRNA deacylase (EC 3.1.1.96), encoded by PP_5027.
- ITP + H2O => IMP + diphosphate + H+ in the system. inosine triphosphate pyrophosphatase (EC 3.6.1.9), encoded by PP_5100.
- dTTP + H2O => diphosphate + H+ + dTMP in the system. dTTP pyrophosphatase;dTTP pyrophosphohydrolase (EC 3.6.1.9), encoded by PP_0936.
- 16S rRNA cytosine + S-adenosyl-L-methionine => 16S-rRNA-2-O-methylcytidine1402 + S-adenosyl-L-homocysteine + H+ in the system. 16S rRNA 2'-O-ribose C1402 methyltransferase (EC 2.1.1.198), encoded by PP_1326.